SRR9274826.asm1 (Gibbons-Lab/2021_microbiome_course_data): ATP-driven transport
Organism: an organism or community that the file does not name
12 reactions and 14 genes.
The model file names no subsystems; reactions are grouped by the subsystem or pathway that their identifiers have in BiGG, VMH, KEGG or MetaCyc, so a group may be only a fragment of its pathway.

reaction | equation | compartment | EC | gene rule | PMID
ARGabc: L-arginine transport via ABC system | L-Arginine [extracellular space] + ATP [cytosol] + H2O [cytosol] => ADP [cytosol] + L-Arginine [cytosol] + H+ [cytosol] + Phosphate [cytosol] | several | 3.6.3.21 | k141_26_105 or k141_26_51 or k141_54_34 or (k141_26_51 and k141_54_33) or (k141_26_51 and k141_26_52 and k141_54_33) | -
ASNabc: L-asparagine transport via ABC system | L-Asparagine [extracellular space] + ATP [cytosol] + H2O [cytosol] => ADP [cytosol] + L-Asparagine [cytosol] + H+ [cytosol] + Phosphate [cytosol] | several | - | k141_26_105 or k141_26_51 or k141_54_34 | -
GLYabc: Glycine transport via ABC system | ATP [cytosol] + Glycine [extracellular space] + H2O [cytosol] => ADP [cytosol] + Glycine [cytosol] + H+ [cytosol] + Phosphate [cytosol] | several | - | k141_26_105 or k141_26_51 or k141_54_34 | -
LYSabc: L-lysine transport via ABC system | ATP [cytosol] + H2O [cytosol] + L-Lysine [extracellular space] => ADP [cytosol] + H+ [cytosol] + L-Lysine [cytosol] + Phosphate [cytosol] | several | 3.6.3.21 | k141_26_105 or k141_26_108 or k141_26_51 or k141_54_34 | -
NAabc | ATP [cytosol] + H2O [cytosol] + Sodium [extracellular space] => ADP [cytosol] + H+ [cytosol] + Sodium [cytosol] + Phosphate [cytosol] | several | - | k141_51_96 or k141_60_36 | -
NO3abc | ATP [cytosol] + H2O [cytosol] + Nitrate [extracellular space] => ADP [cytosol] + H+ [cytosol] + Nitrate [cytosol] + Phosphate [cytosol] | several | - | k141_26_133 | -
PHEabc | ATP [cytosol] + H2O [cytosol] + L-Phenylalanine [extracellular space] => ADP [cytosol] + H+ [cytosol] + L-Phenylalanine [cytosol] + Phosphate [cytosol] | several | - | k141_26_105 or k141_26_51 or k141_54_34 | -
RAFFabc: Raffinose transport via ABC system (import) | ATP [cytosol] + H2O [cytosol] + Raffinose [extracellular space] => ADP [cytosol] + H+ [cytosol] + Phosphate [cytosol] + Raffinose [cytosol] | several | - | k141_47_96 | -
SERabc: L-serine transport via ABC system | ATP [cytosol] + H2O [cytosol] + L-Serine [extracellular space] => ADP [cytosol] + H+ [cytosol] + Phosphate [cytosol] + L-Serine [cytosol] | several | - | k141_26_105 or k141_26_51 or k141_54_34 | -
THRabc: L-threonine transport via ABC system | ATP [cytosol] + H2O [cytosol] + L-Threonine [extracellular space] => ADP [cytosol] + H+ [cytosol] + Phosphate [cytosol] + L-Threonine [cytosol] | several | - | k141_26_105 or k141_26_51 or k141_54_34 or (k141_47_11 and k141_47_12 and k141_47_13 and k141_47_14) | -
TRPabc | ATP [cytosol] + H2O [cytosol] + L-Tryptophan [extracellular space] => ADP [cytosol] + H+ [cytosol] + Phosphate [cytosol] + L-Tryptophan [cytosol] | several | - | k141_26_105 or k141_26_51 or k141_54_34 | -
TYRabc | ATP [cytosol] + H2O [cytosol] + L-Tyrosine [extracellular space] => ADP [cytosol] + H+ [cytosol] + Phosphate [cytosol] + L-Tyrosine [cytosol] | several | - | k141_26_105 or k141_26_51 or k141_54_34 | -